Galactose metabolism in Saccharomyces cerevisiae S288C
Subsystem of Model Exported from COBRA Toolbox (hongzhonglu/yeast_GEM_multi_omics_analysis), a genome-scale metabolic model of Saccharomyces cerevisiae S288C. It holds 7 reactions and 3 genes.

1. galactose-1-phosphate uridylyltransferase
   alpha-D-galactose 1-phosphate + H+ + UTP → diphosphate + UDP-D-galactose  (cytoplasm)
   Genes: GAL7

2. UDPglucose--hexose-1-phosphate uridylyltransferase
   alpha-D-galactose 1-phosphate + UDP-D-glucose ⇌ D-glucose 1-phosphate + UDP-D-galactose  (cytoplasm)
   Genes: GAL7
   Note: MetaNetX ID curated (PR #220)

3. UTP-glucose-1-phosphate uridylyltransferase
   D-glucose 1-phosphate + H+ + UTP ⇌ diphosphate + UDP-D-glucose  (cytoplasm)
   Genes: YHL012W or UGP1
   Note: MetaNetX ID curated (PR #220)

4. ATP:D-tagatose 6-phosphotransferase
   ATP + D-tagatose → ADP + H+ + D-tagatofuranose 6-phosphate  (cytoplasm)

5. D-tagatose 6-phosphate 4-epimerase
   D-tagatofuranose 6-phosphate ⇌ D-fructose 6-phosphate  (cytoplasm)
   Note: added after the Biolog update (PR #149); D-tagatose_C Source

6. a-galactosidase (stachyose)
   H2O + stachyose → D-galactose + raffinose  (cytoplasm)
   Note: metabolites observed in metabolomics data (PR #156)

7. stachyose synthase
   sucrose + stachyose → 2 raffinose  (cytoplasm)
   Note: metabolites observed in metabolomics data (PR #156)

Genes: GAL7, YHL012W, UGP1